One subsystem of PC (cumbof/muODE), a genome-scale metabolic model of an organism or community that the file does not name: 6 reactions and 6 genes.

reaction | equation | compartment | EC | gene rule | PMID
(R)-3-Hydroxytetradecanoly-[acyl-carrier-protein]:UDP-N-acetyl-glucosamine 3-O-(3-hydroxytetradecanoyl)transferase | UDP-N-acetylglucosamine + HMA => UDP-3-O-(beta-hydroxymyristoyl)-N-acetylglucosamine + ACP | cytosol | 2.3.1.129 | CP102288_1_1541 | -
UDP-3-O-[(3R)-3-hydroxymyristoyl]-N-acetylglucosamine amidohydrolase | H2O + UDP-3-O-(beta-hydroxymyristoyl)-N-acetylglucosamine <=> Acetate + UDP-3-O-(beta-hydroxymyristoyl)-D-glucosamine | cytosol | 3.5.1.108 | CP102288_1_1540 | -
(3R)-3-hydroxymyristoyl-[acyl-carrier protein]:UDP-3-O-[(3R)-3-hydroxymyristoyl]-alpha-D-glucosamine N-acetyltransferase | UDP-3-O-(beta-hydroxymyristoyl)-D-glucosamine + HMA => H+ + UDP-2,3-bis(3-hydroxytetradecanoyl)glucosamine + ACP | cytosol | 2.3.1.191 | CP102288_1_1539 | -
UDP-2,3-bis[(3R)-3-hydroxymyristoyl]-alpha-D-glucosamine 2,3-bis[(3R)-3-hydroxymyristoyl]-beta-D-glucosaminyl 1-phosphate phosphohydrolase | H2O + UDP-2,3-bis(3-hydroxytetradecanoyl)glucosamine => 2 H+ + UMP + Lipid X | cytosol | 3.6.1.54 | CP102288_1_2647 | -
UDP-2,3-bis(3-hydroxytetradecanoyl)glucosamine:2,3-bis-(3-hydroxytetradecanoyl)-alpha-D-glucosaminyl-1-phosphate 2,3-bis(3-hydroxytetradecanoyl)-glucosaminyltransferase | UDP-2,3-bis(3-hydroxytetradecanoyl)glucosamine + Lipid X <=> UDP + Lipid A disaccharide | cytosol | 2.4.1.182 | CP102288_1_1615 | -
ATP:2,3,2',3'-tetrakis(3-hydroxytetradecanoyl)-D-glucosaminyl-beta-D-1,6-glucosaminyl-alpha-phosphate 4-O'-phosphotransferase | ATP + Lipid A disaccharide => H+ + ADP + Lipid IV(A) | cytosol | 2.7.1.130 | CP102288_1_328 | -

Genes: CP102288_1_2647, CP102288_1_1540, CP102288_1_1615, CP102288_1_328, CP102288_1_1539, CP102288_1_1541

Subsystem: lipid IVA biosynthesis (P. gingivalis)